One subsystem of output (mishakula-group/BioEMMA_article), a genome-scale metabolic model of an organism or community that the file does not name: 8 reactions and 8 genes.

1. (2S,3R)-3-hydroxybutane-1,2,3-tricarboxylate pyruvate-lyase (succinate-forming), EC 4.1.3.30
   Methylisocitrate ⇌ Pyruvate + Succinate  (cytosol)
   Genes: BJKHBEAE_01697 or BJKHBEAE_03346
   KEGG R00409; MetaNetX MNXR101415

2. methyisocitrate lyase, mitochondrial, EC 4.1.3.30
   2-Methylcitrate ⇌ Pyruvate + Succinate  (cytosol)
   Genes: BJKHBEAE_01697 or BJKHBEAE_03346

3. Propanoate:CoA ligase (AMP-forming), EC 6.2.1.17
   ATP + CoA + Propionate → PPi + H+ + AMP + Propionyl-CoA  (cytosol)
   Genes: BJKHBEAE_01755 or BJKHBEAE_03349
   KEGG R00925; MetaNetX MNXR106753

4. propanoyl-CoA:oxaloacetate C-propanoyltransferase (thioester-hydrolysing, 1-carboxyethyl-forming), EC 2.3.3.5
   H2O + Oxaloacetate + Propionyl-CoA → H+ + CoA + 2-Methylcitrate  (cytosol)
   Genes: BJKHBEAE_03347
   KEGG R00931; MetaNetX MNXR101417

5. 2-Hydroxybutane-1,2,3-tricarboxylate hydro-lyase, EC 4.2.1.79
   2-Methylcitrate ⇌ H2O + cis-2-Methylaconitate  (cytosol)
   Genes: BJKHBEAE_03348
   KEGG R04424; MetaNetX MNXR101413

6. (2S,3R)-3-Hydroxybutane-1,2,3-tricarboxylate hydro-lyase, EC 4.2.1.99
   Methylisocitrate ⇌ H2O + cis-2-Methylaconitate  (cytosol)
   Genes: BJKHBEAE_01609 or BJKHBEAE_02924
   KEGG R04425; MetaNetX MNXR101580

7. ATP:propanoate adenylyltransferase, EC 6.2.1.17
   ATP + Propionate → PPi + Propionyladenylate  (cytosol)
   Genes: BJKHBEAE_01755 or BJKHBEAE_03349
   KEGG R01354; MetaNetX MNXR106947

8. Propionyladenylate:CoA propionyltransferase, EC 6.2.1.17
   CoA + Propionyladenylate → H+ + AMP + Propionyl-CoA  (cytosol)
   Genes: BJKHBEAE_01755 or BJKHBEAE_03349
   KEGG R00926; MetaNetX MNXR106754

Subsystem: 2-methylcitrate cycle I